Chalmers_halov2 (helloftroy/PhD-Programs): One carbon pool by folate
Organism: an organism or community that the file does not name
6 reactions and 5 genes.
The model file names no subsystems; reactions are grouped by the subsystem or pathway that their identifiers have in BiGG, VMH, KEGG or MetaCyc, so a group may be only a fragment of its pathway.

1. 5,10-methylenetetrahydrofolate reductase (NADH)
   5,10-Methylenetetrahydrofolate + Nicotinamide adenine dinucleotide - reduced + 2 H+ → 5-Methyltetrahydrofolate + Nicotinamide adenine dinucleotide  (cytosol)
   Genes: TD01GL000058

2. Methylenetetrahydrofolate dehydrogenase (NADP)
   5,10-Methylenetetrahydrofolate + Nicotinamide adenine dinucleotide phosphate ⇌ 5,10-Methenyltetrahydrofolate + Nicotinamide adenine dinucleotide phosphate - reduced  (cytosol)
   Genes: TD01GL001900

3. Tetrahydrofolate aminomethyltransferase
   5,10-Methenyltetrahydrofolate + H2O → 5-Formyltetrahydrofolate + H+  (cytosol)
   Genes: TD01GL002593

4. Aminomethyltransferase
   5-Formyltetrahydrofolate + H+ → 5,10-Methenyltetrahydrofolate + H2O  (cytosol)
   Genes: TD01GL000022

5. Methenyltetrahydrofolate cyclohydrolase
   5,10-Methenyltetrahydrofolate + H2O ⇌ 10-Formyltetrahydrofolate + H+  (cytosol)
   Genes: TD01GL001900

6. Dihydrofolate reductase
   7,8-Dihydrofolate + Nicotinamide adenine dinucleotide phosphate - reduced + H+ ⇌ Nicotinamide adenine dinucleotide phosphate + 5,6,7,8-Tetrahydrofolate  (cytosol)
   Genes: TD01GL002539

Genes: TD01GL002593, TD01GL000022, TD01GL000058, TD01GL001900, TD01GL002539